# Cardiolipin Biosynthesis CL(18:1(9Z)/16:0/22:6(4Z,7Z,10Z,13Z,16Z,19Z)/16:1(9Z)) (SMP0652091)

Organism: Rattus norvegicus
Category: Metabolite Pathway / Metabolic
Propagated by homology from SMP0214209

## Description
Cardiolipin (CL) is an important component of the inner mitochondrial membrane where it constitutes about 20% of the total lipid composition. It is essential for the optimal function of numerous enzymes that are involved in mitochondrial energy metabolism (Wikipedia). Cardiolipin biosynthesis occurs mainly in the mitochondria, but there also exists an alternative synthesis route for CDP-diacylglycerol that takes place in the endoplasmic reticulum. This second route may supplement this pathway. All membrane-localized enzymes are coloured dark green in the image. First, dihydroxyacetone phosphate (or glycerone phosphate) from glycolysis is used by the cytosolic enzyme glycerol-3-phosphate dehydrogenase [NAD(+)] to synthesize sn-glycerol 3-phosphate. Second, the mitochondrial outer membrane enzyme glycerol-3-phosphate acyltransferase esterifies an acyl-group to the sn-1 position of sn-glycerol 3-phosphate to form 1-acyl-sn-glycerol 3-phosphate (lysophosphatidic acid or LPA). Third, the enzyme 1-acyl-sn-glycerol-3-phosphate acyltransferase converts LPA into phosphatidic acid (PA or 1,2-diacyl-sn-glycerol 3-phosphate) by esterifying an acyl-group to the sn-2 position of the glycerol backbone. PA is then transferred to the inner mitochondrial membrane to continue cardiolipin synthesis. Fourth, magnesium-dependent phosphatidate cytidylyltransferase catalyzes the conversion of PA into CDP-diacylglycerol. Fifth, CDP-diacylglycerol--glycerol-3-phosphate 3-phosphatidyltransferase synthesizes phosphatidylglycerophosphate (PGP). Sixth, phosphatidylglycerophosphatase and protein-tyrosine phosphatase dephosphorylates PGP to form phosphatidylglycerol (PG). Last, cardiolipin synthase catalyzes the synthesis of cardiolipin by transferring a phosphatidyl group from a second CDP-diacylglycerol to PG. It requires a divalent metal cation cofactor.

## References
PMID 15057822, PMID 22673903, PMID 15489334, PMID 15632090